# 2-Acyl-sn-glycero-3-phosphoglycerol (N-C16:0) metabolism (SMP0677567)

Organism: Vibrio fischeri
Category: Metabolite Pathway / Metabolic
Propagated by homology from SMP0653536

## Summary
The metabolism of 1-Acyl-sn-glycero-3-phosphoethanolamine compounds represents a tightly coordinated sequence of biosynthetic and degradative processes that connect lipid metabolism with central carbon pathways such as glycolysis. The pathway typically begins with the formation of glycerol 3-phosphate, generated through the NADPH-dependent reduction of dihydroxyacetone phosphate (DHAP) by glycerol-3-phosphate dehydrogenase, linking the lipid pathway to glycolytic intermediates. This glycerol 3-phosphate then serves as a foundational scaffold for phospholipid biosynthesis. In the first acylation step, glycerol-3-phosphate acyltransferase transfers an acyl group from a corresponding acyl-CoA (such as lauroyl-, myristoyl-, or palmitoyl-CoA) to the sn-1 position, producing a lysophosphatidic acid (LysoPA) species. A second acyl chain, typically unsaturated, is added at the sn-2 position by 1-acylglycerol-3-phosphate O-acyltransferase, forming a fully acylated phosphatidic acid (PA). This PA is then activated by CDP-diglyceride synthetase using cytidine triphosphate (CTP) to yield CDP-diacylglycerol (CDP-DG), a key intermediate in the biosynthesis of phospholipids. Through the action of phosphatidylserine synthase, L-serine is incorporated to form phosphatidylserine (PS), which is subsequently decarboxylated by phosphatidylserine decarboxylase to produce phosphatidylethanolamine (PE). This PE can then undergo N-acylation of its ethanolamine headgroup, catalyzed by phospholipase A1, which transfers an additional acyl group (often saturated) from an acyl-CoA to form 1-Acyl-sn-glycero-3-phosphoethanolamine (N-acyl-PE). At this point, the N-acyl-PE molecule may function as a membrane-associated signaling or structural lipid. However, it can also be routed back into central metabolism. Glycerophosphoryl diester phosphodiesterase hydrolyzes the compound to yield 1-acyl-sn-glycerol 3-phosphate, ethanolamine, and a proton. The liberated ethanolamine is further catabolized by ethanolamine ammonia-lyase, which converts it into acetaldehyde and ammonia. Acetaldehyde is then oxidized by acetaldehyde dehydrogenase in the presence of NAD⁺ and Coenzyme A to form acetyl-CoA, a core metabolic intermediate that feeds directly into the TCA cycle or glycolysis via the acetyl-CoA.